A KEGG organism pathway
Organism: Klebsiella pneumoniae subsp. pneumoniae KPNIH32 (Prokaryotes > Bacteria > Enterobacteria > Klebsiella) (part 2 of 3)
Genes are placed on KEGG's reference pathway by orthology. The organism may not use every step.

## Reaction sequence 15
2) alpha-Isopropylmalate <=> (2R,3S)-3-Isopropylmalate. alpha-Isopropylmalate <=> 2-Isopropylmaleate + H2O (R03968, EC 4.2.1.33). Catalysed by 3-isopropylmalate/(R)-2-methylmalate dehydratase large subunit: KPNIH32_04235; 3-isopropylmalate/(R)-2-methylmalate dehydratase small subunit: leuD (KPNIH32_04230). Then: (2R,3S)-3-Isopropylmalate <=> 2-Isopropylmaleate + H2O (R04001, EC 4.2.1.33). Catalysed by 3-isopropylmalate/(R)-2-methylmalate dehydratase large subunit: KPNIH32_04235; 3-isopropylmalate/(R)-2-methylmalate dehydratase small subunit: leuD.
3) (2R,3S)-3-Isopropylmalate => 4-Methyl-2-oxopentanoate. (2R,3S)-3-Isopropylmalate + NAD+ <=> (2S)-2-Isopropyl-3-oxosuccinate + NADH + H+ (R04426, EC 1.1.1.85). Catalysed by 3-isopropylmalate dehydrogenase: KPNIH32_04240. Then: 4-Methyl-2-oxopentanoate + CO2 <=> (2S)-2-Isopropyl-3-oxosuccinate (R01652). Non-enzymatic.

## Reaction sequence 16
1) D-Glucose 1-phosphate <=> dTDP-glucose. dTTP + D-Glucose 1-phosphate <=> Diphosphate + dTDP-glucose (R02328, EC 2.7.7.24). Catalysed by glucose-1-phosphate thymidylyltransferase: KPNIH32_00740, KPNIH32_18340.
2) dTDP-glucose <=> dTDP-4-oxo-6-deoxy-D-glucose. dTDP-glucose <=> dTDP-4-oxo-6-deoxy-D-glucose + H2O (R06513, EC 4.2.1.46). Catalysed by dTDP-glucose 4,6-dehydratase: KPNIH32_00735, KPNIH32_18345.
3) dTDP-4-oxo-6-deoxy-D-glucose <=> dTDP-4-dehydro-beta-L-rhamnose (R06514, EC 5.1.3.13). Catalysed by dTDP-4-dehydrorhamnose 3,5-epimerase: KPNIH32_18330.
4) dTDP-4-dehydro-beta-L-rhamnose <=> dTDP-L-rhamnose. dTDP-L-rhamnose + NADP+ <=> dTDP-4-dehydro-beta-L-rhamnose + NADPH + H+ (R02777, EC 1.1.1.133). Catalysed by dTDP-4-dehydrorhamnose reductase: KPNIH32_18335.

## Reaction sequence 17
1) Chorismate <=> Prephenate (R01715, EC 5.4.99.5). Catalysed by chorismate mutase / prephenate dehydratase: pheA (KPNIH32_20780); chorismate mutase / prephenate dehydrogenase: tyrA (KPNIH32_20790).
2) Prephenate <=> Phenylpyruvate. Prephenate <=> Phenylpyruvate + H2O + CO2 (R01373, EC 4.2.1.51, 4.2.1.91). Catalysed by cyclohexadienyl dehydratase: KPNIH32_21215; chorismate mutase / prephenate dehydratase: pheA.
3) Phenylpyruvate <=> L-Phenylalanine. L-Phenylalanine + 2-Oxoglutarate <=> Phenylpyruvate + L-Glutamate (R00694, EC 2.6.1.1, 2.6.1.57, 2.6.1.9). Catalysed by aspartate aminotransferase: KPNIH32_09550; histidinol-phosphate aminotransferase: KPNIH32_18205; aromatic-amino-acid transaminase: KPNIH32_01540, KPNIH32_12015.

## Reaction sequence 18
1) L-Serine <=> O-Acetyl-L-serine. L-Serine + Acetyl-CoA <=> O-Acetyl-L-serine + CoA (R00586, EC 2.3.1.30). Catalysed by serine O-acetyltransferase: cysE (KPNIH32_26645).
2) O-Acetyl-L-serine + Hydrogen sulfide <=> L-Cysteine. O-Acetyl-L-serine + Hydrogen sulfide <=> L-Cysteine + Acetate (R00897, EC 2.5.1.47). Catalysed by cysteine synthase: KPNIH32_19685.

## Reaction sequence 19 (genes listed for only part of it)
1) Dimethylallyl diphosphate + Isopentenyl diphosphate <=> Geranyl diphosphate. Dimethylallyl diphosphate + Isopentenyl diphosphate <=> Diphosphate + Geranyl diphosphate (R01658, EC 2.5.1.1). Catalysed by farnesyl diphosphate synthase: KPNIH32_05850.
2) Geranyl diphosphate + Isopentenyl diphosphate <=> trans,trans-Farnesyl diphosphate. Geranyl diphosphate + Isopentenyl diphosphate <=> Diphosphate + trans,trans-Farnesyl diphosphate (R02003, EC 2.5.1.10). Catalysed by farnesyl diphosphate synthase: KPNIH32_05850.
3) trans,trans-Farnesyl diphosphate + Isopentenyl diphosphate <=> Geranylgeranyl diphosphate. Reaction R02061. No gene is listed for this step.

## Reaction sequence 20 (genes listed for only part of it)
1) L-Aspartate <=> 4-Phospho-L-aspartate. Reaction R00480 (KPNIH32_01380, thrA, metL), as in step 1 of reaction sequence 13.
2) 4-Phospho-L-aspartate <=> L-Aspartate 4-semialdehyde. Reaction R02291 (KPNIH32_13860, KPNIH32_25840), as in step 2 of reaction sequence 13.
3) L-Aspartate 4-semialdehyde <=> (2S,4S)-4-Hydroxy-2,3,4,5-tetrahydrodipicolinate. L-Aspartate 4-semialdehyde + Pyruvate <=> (2S,4S)-4-Hydroxy-2,3,4,5-tetrahydrodipicolinate + H2O (R10147, EC 4.3.3.7). Catalysed by 4-hydroxy-tetrahydrodipicolinate synthase: KPNIH32_13070, KPNIH32_17255, KPNIH32_19955.
4) (2S,4S)-4-Hydroxy-2,3,4,5-tetrahydrodipicolinate <=> 2,3,4,5-Tetrahydrodipicolinate. 2,3,4,5-Tetrahydrodipicolinate + NAD+ + H2O <=> (2S,4S)-4-Hydroxy-2,3,4,5-tetrahydrodipicolinate + NADH + H+ (R04198, EC 1.17.1.8). Catalysed by 4-hydroxy-tetrahydrodipicolinate reductase: KPNIH32_04015. Alternatively: 2,3,4,5-Tetrahydrodipicolinate + NADP+ + H2O <=> (2S,4S)-4-Hydroxy-2,3,4,5-tetrahydrodipicolinate + NADPH + H+ (R04199, EC 1.17.1.8). Catalysed by 4-hydroxy-tetrahydrodipicolinate reductase: KPNIH32_04015.
5) 2,3,4,5-Tetrahydrodipicolinate <=> LL-2,6-Diaminoheptanedioate. Reaction R07613. No gene is listed for this step.
6) LL-2,6-Diaminoheptanedioate <=> meso-2,6-Diaminoheptanedioate (R02735, EC 5.1.1.7). Catalysed by diaminopimelate epimerase: dapF (KPNIH32_00845).
7) meso-2,6-Diaminoheptanedioate <=> L-Lysine. meso-2,6-Diaminoheptanedioate <=> L-Lysine + CO2 (R00451, EC 4.1.1.20). Catalysed by diaminopimelate decarboxylase: KPNIH32_22575.

## Reaction sequence 21 (genes listed for only part of it)
1) Ammonia <=> L-Glutamine. ATP + L-Glutamate + Ammonia <=> ADP + Orthophosphate + L-Glutamine (R00253, EC 6.3.1.2). Catalysed by glutamine synthetase: glnA (KPNIH32_00155).
2) L-Glutamine <=> Carbamoyl phosphate. 2 ATP + L-Glutamine + HCO3- + H2O <=> 2 ADP + Orthophosphate + L-Glutamate + Carbamoyl phosphate (R00575, EC 6.3.5.5). Catalysed by carbamoyl-phosphate synthase large subunit: carB (KPNIH32_04035); carbamoyl-phosphate synthase small subunit: KPNIH32_04030.
3) Carbamoyl phosphate <=> L-Citrulline. Carbamoyl phosphate + L-Ornithine <=> Orthophosphate + L-Citrulline (R01398, EC 2.1.3.3). Catalysed by ornithine carbamoyltransferase: KPNIH32_02775.
4) L-Citrulline <=> N-(L-Arginino)succinate. ATP + L-Citrulline + L-Aspartate <=> AMP + Diphosphate + N-(L-Arginino)succinate (R01954, EC 6.3.4.5). Catalysed by argininosuccinate synthase: KPNIH32_24650.
5) N-(L-Arginino)succinate <=> L-Arginine. N-(L-Arginino)succinate <=> Fumarate + L-Arginine (R01086, EC 4.3.2.1). Catalysed by argininosuccinate lyase: KPNIH32_00530.
6) L-Arginine <=> CO2 + Ammonia. Reaction R13308. No gene is listed for this step.

## Reaction sequence 22 (genes listed for only part of it)
1) D-Glucose 1-phosphate <=> ADP-glucose. ATP + D-Glucose 1-phosphate <=> Diphosphate + ADP-glucose (R00948, EC 2.7.7.27). Catalysed by glucose-1-phosphate adenylyltransferase: glgC (KPNIH32_25825).
2) ADP-glucose <=> Amylose. ADP-glucose + Amylose <=> ADP + Amylose (R02421, EC 2.4.1.21). Catalysed by starch synthase: glgA (KPNIH32_25820).
3) Amylose <=> Starch (R02110, EC 2.4.1.18). Catalysed by 1,4-alpha-glucan branching enzyme: KPNIH32_25835.
4) Starch <=> Maltodextrin. Reaction R11261. No gene is listed for this step.
5) Maltodextrin <=> 1-alpha-D-[(1->4)-alpha-D-Glucosyl](n-1)-alpha-D-glucopyranoside. Reaction R01824. No gene is listed for this step.
6) 1-alpha-D-[(1->4)-alpha-D-Glucosyl](n-1)-alpha-D-glucopyranoside <=> alpha,alpha-Trehalose. Reaction R11256. No gene is listed for this step.

## Further reactions
* 3-Oxo-OPC8-CoA <=> OPC6-CoA. OPC6-CoA + Acetyl-CoA <=> CoA + 3-Oxo-OPC8-CoA (R07891, EC 2.3.1.16). Catalysed by acetyl-CoA acyltransferase: fadA (KPNIH32_01010), fadI (KPNIH32_19485).
* 3-Oxo-OPC6-CoA <=> OPC4-CoA. OPC4-CoA + Acetyl-CoA <=> CoA + 3-Oxo-OPC6-CoA (R07895, EC 2.3.1.16). Catalysed by acetyl-CoA acyltransferase: fadA, fadI.
* 3-Oxo-OPC4-CoA <=> (+)-7-Isojasmonic acid CoA. (+)-7-Isojasmonic acid CoA + Acetyl-CoA <=> CoA + 3-Oxo-OPC4-CoA (R07899, EC 2.3.1.16). Catalysed by acetyl-CoA acyltransferase: fadA, fadI.
* Acetyl-CoA <=> Acetoacetyl-CoA. 2 Acetyl-CoA <=> CoA + Acetoacetyl-CoA (R00238, EC 2.3.1.16, 2.3.1.9). Catalysed by acetyl-CoA C-acetyltransferase: KPNIH32_13430, KPNIH32_15345, KPNIH32_22665; acetyl-CoA acyltransferase: fadA, fadI.
* trans-Anhydromevalonate 5-phosphate <=> Isopentenyl phosphate. trans-Anhydromevalonate 5-phosphate <=> Isopentenyl phosphate + CO2 (R12895, EC 4.1.1.126). Catalysed by flavin prenyltransferase: KPNIH32_19370, KPNIH32_21835.
* 2-Phosphoglycolate <=> Glycolate. 2-Phosphoglycolate + H2O <=> Glycolate + Orthophosphate (R01334, EC 3.1.3.18). Catalysed by phosphoglycolate phosphatase: KPNIH32_25615.
* Hydrogen peroxide <=> Oxygen. 2 Hydrogen peroxide <=> Oxygen + 2 H2O (R00009, EC 1.11.1.6). Catalysed by catalase: katE (KPNIH32_10985).
* Glyoxylate + L-Glutamate <=> 2-Oxoglutarate + Glycine. Glycine + 2-Oxoglutarate <=> Glyoxylate + L-Glutamate (R00372, EC 2.6.1.-). Catalysed by 2-aminoadipate transaminase: KPNIH32_23730.
* Glycine <=> L-Serine. 5,10-Methylenetetrahydrofolate + Glycine + H2O <=> Tetrahydrofolate + L-Serine (R00945, EC 2.1.2.1). Catalysed by glycine hydroxymethyltransferase: KPNIH32_20545.
* Hydroxypyruvate <=> D-Glycerate. D-Glycerate + NAD+ <=> Hydroxypyruvate + NADH + H+ (R01388, EC 1.1.1.81). Catalysed by glyoxylate/hydroxypyruvate/2-ketogluconate reductase: KPNIH32_26460; glyoxylate/hydroxypyruvate reductase: ghrA (KPNIH32_10015), KPNIH32_21200.
* Hydroxypyruvate <=> D-Glycerate. D-Glycerate + NADP+ <=> Hydroxypyruvate + NADPH + H+ (R01392, EC 1.1.1.79, 1.1.1.81). Catalysed by glyoxylate/hydroxypyruvate/2-ketogluconate reductase: KPNIH32_26460; glyoxylate/hydroxypyruvate reductase: ghrA, KPNIH32_21200.
* Glycine <=> Ammonia. Glycine + Tetrahydrofolate + NAD+ <=> 5,10-Methylenetetrahydrofolate + Ammonia + CO2 + NADH + H+ (R01221, EC 1.4.1.27). Catalysed by glycine cleavage system P protein (glycine dehydrogenase): KPNIH32_23030; dihydrolipoyl dehydrogenase: KPNIH32_04460, KPNIH32_05255; glycine cleavage system T protein (aminomethyltransferase): gcvT (KPNIH32_23040); glycine cleavage system H protein: KPNIH32_23035.
* D-Fructose 6-phosphate <=> D-Mannose 6-phosphate. D-Mannose 6-phosphate <=> D-Fructose 6-phosphate (R00772, EC 5.3.1.8). Catalysed by mannose-6-phosphate isomerase: KPNIH32_12395.
* Anthraniloyl-CoA <=> 2-Methylquinolin-4-ol. Anthraniloyl-CoA + 2 Malonyl-CoA <=> 2-Methylquinolin-4-ol + 3 CO2 + 3 CoA (R12049, EC 2.3.1.-). Catalysed by acyl carrier protein: KPNIH32_10200.
* Indoleglycerol phosphate <=> Indole. Indoleglycerol phosphate <=> Indole + D-Glyceraldehyde 3-phosphate (R02340, EC 4.2.1.20). Catalysed by tryptophan synthase alpha chain: KPNIH32_11100; tryptophan synthase beta chain: KPNIH32_11105.
* L-Methionine <=> S-Adenosyl-L-methionine. Orthophosphate + Diphosphate + S-Adenosyl-L-methionine <=> ATP + L-Methionine + H2O (R00177, EC 2.5.1.6). Catalysed by S-adenosylmethionine synthetase: KPNIH32_23235.
* Prephenate <=> L-Arogenate. Oxaloacetate + L-Arogenate <=> L-Aspartate + Prephenate (R01731, EC 2.6.1.57). Catalysed by aromatic-amino-acid transaminase: KPNIH32_01540, KPNIH32_12015.
* L-Arogenate <=> L-Phenylalanine. L-Arogenate <=> L-Phenylalanine + H2O + CO2 (R00691, EC 4.2.1.51, 4.2.1.91). Catalysed by cyclohexadienyl dehydratase: KPNIH32_21215; chorismate mutase / prephenate dehydratase: pheA.
* 3-Dehydroshikimate <=> 3,4-Dihydroxybenzoate. 3-Dehydroshikimate <=> 3,4-Dihydroxybenzoate + H2O (R01627, EC 4.2.1.118). Catalysed by 3-dehydroshikimate dehydratase: KPNIH32_15740.
* L-Lysine <=> Cadaverine. L-Lysine <=> Cadaverine + CO2 (R00462, EC 4.1.1.18). Catalysed by lysine decarboxylase: KPNIH32_04900, KPNIH32_06865.
* L-Glutamate + L-Cysteine => gamma-L-Glutamyl-L-cysteine. ATP + L-Glutamate + L-Cysteine <=> ADP + Orthophosphate + gamma-L-Glutamyl-L-cysteine (R00894, EC 6.3.2.2). Catalysed by glutamate---cysteine ligase: KPNIH32_21425.
* trans,trans-Farnesyl diphosphate <=> di-trans,poly-cis-Undecaprenyl diphosphate. trans,trans-Farnesyl diphosphate + 8 Isopentenyl diphosphate <=> di-trans,poly-cis-Undecaprenyl diphosphate + 8 Diphosphate (R06447, EC 2.5.1.31). Catalysed by undecaprenyl diphosphate synthase: KPNIH32_04840.
* trans,trans-Farnesyl diphosphate <=> all-trans-Octaprenyl diphosphate. trans,trans-Farnesyl diphosphate + 5 Isopentenyl diphosphate <=> all-trans-Octaprenyl diphosphate + 5 Diphosphate (R09248, EC 2.5.1.90). Catalysed by octaprenyl-diphosphate synthase: KPNIH32_24735.
* Acyl-carrier protein + Malonyl-CoA <=> Malonyl-[acyl-carrier protein]. Malonyl-CoA + Acyl-carrier protein <=> CoA + Malonyl-[acyl-carrier protein] (R01626, EC 2.3.1.39). Catalysed by [acyl-carrier-protein] S-malonyltransferase: KPNIH32_10190.
* Acetyl-CoA <=> Malonyl-CoA. ATP + Acetyl-CoA + HCO3- <=> ADP + Orthophosphate + Malonyl-CoA (R00742, EC 6.4.1.2). Catalysed by acetyl-CoA carboxylase, biotin carboxylase subunit: KPNIH32_25040; acetyl-CoA carboxylase carboxyl transferase subunit alpha: KPNIH32_04895; acetyl-CoA carboxylase carboxyl transferase subunit beta: KPNIH32_19395; acetyl-CoA carboxylase biotin carboxyl carrier protein: KPNIH32_25035.
* Acetate <=> Acetyl-CoA. ATP + Acetate + CoA <=> AMP + Diphosphate + Acetyl-CoA (R00235, EC 6.2.1.1). Catalysed by acetyl-CoA synthetase: KPNIH32_01745.
* Propanoyl-CoA + Acetyl-CoA <=> 2-Methylacetoacetyl-CoA. Propanoyl-CoA + Acetyl-CoA <=> CoA + 2-Methylacetoacetyl-CoA (R00927, EC 2.3.1.16). Catalysed by acetyl-CoA acyltransferase: fadA, fadI.
* cis-beta-D-Glucosyl-2-hydroxycinnamate <=> cis-2-Hydroxycinnamate. cis-beta-D-Glucosyl-2-hydroxycinnamate + H2O <=> cis-2-Hydroxycinnamate + D-Glucose (R04998, EC 3.2.1.21). Catalysed by beta-glucosidase: KPNIH32_18680.
* Acetaldehyde <=> Acetate. Acetaldehyde + NADP+ + H2O <=> Acetate + NADPH + H+ (R00711, EC 1.2.1.-). Catalysed by aldehyde dehydrogenase: KPNIH32_21265.
* Malonyl-CoA <=> Dodecanoyl-[acyl-carrier protein]. Malonyl-CoA + Acetyl-CoA <=> Dodecanoyl-[acyl-carrier protein] (R11671). Catalysed by 3-oxoacyl-[acyl-carrier protein] reductase: KPNIH32_05230, KPNIH32_07580, fabG (KPNIH32_10195), KPNIH32_13435; enoyl-[acyl-carrier protein] reductase I: KPNIH32_11270; [acyl-carrier-protein] S-malonyltransferase: KPNIH32_10190.
* L-Aspartate <=> Oxaloacetate. L-Aspartate + 2-Oxoglutarate <=> Oxaloacetate + L-Glutamate (R00355, EC 2.6.1.1). Catalysed by aspartate aminotransferase: KPNIH32_09550.
* Oxaloacetate <=> Phosphoenolpyruvate. ATP + Oxaloacetate <=> ADP + Phosphoenolpyruvate + CO2 (R00341, EC 4.1.1.49). Catalysed by phosphoenolpyruvate carboxykinase (ATP): KPNIH32_16590, KPNIH32_25705.
* Phosphoenolpyruvate + Glycerone <=> Pyruvate + Glycerone phosphate (R01012, EC 2.7.1.121). Catalysed by phosphoenolpyruvate---glycerone phosphotransferase subunit DhaK: KPNIH32_24160.
* Pyruvate <=> Phosphoenolpyruvate. ATP + Pyruvate + H2O <=> AMP + Phosphoenolpyruvate + Orthophosphate (R00199, EC 2.7.9.2). Catalysed by pyruvate, water dikinase: KPNIH32_15920.
* Pyruvate <=> Phosphoenolpyruvate. ATP + Pyruvate <=> ADP + Phosphoenolpyruvate (R00200, EC 2.7.1.40). Catalysed by pyruvate kinase: KPNIH32_15765, KPNIH32_17060.
* Pyruvate <=> Acetyl-CoA. Pyruvate + CoA + NAD+ <=> Acetyl-CoA + CO2 + NADH + H+ (R00209, EC 1.2.1.104). Catalysed by pyruvate dehydrogenase E1 component: aceE (KPNIH32_04450); dihydrolipoyl dehydrogenase: KPNIH32_04460, KPNIH32_05255; pyruvate dehydrogenase E2 component (dihydrolipoyllysine-residue acetyltransferase): aceF (KPNIH32_04455), KPNIH32_05260.
* Pyruvate <=> Acetyl-CoA. 2 Reduced ferredoxin + Acetyl-CoA + CO2 + 2 H+ <=> 2 Oxidized ferredoxin + Pyruvate + CoA (R01196, EC 1.2.7.1). Catalysed by pyruvate-ferredoxin/flavodoxin oxidoreductase: KPNIH32_12085.
* 4-Coumarate <=> 4-Hydroxystyrene. 4-Coumarate <=> 4-Hydroxystyrene + CO2 (R02952, EC 4.1.1.102). Catalysed by flavin prenyltransferase: KPNIH32_19370, KPNIH32_21835.
* Sinapyl alcohol <=> Syringyl lignin (R03919, EC 1.11.1.21). Catalysed by catalase-peroxidase: KPNIH32_14145.
* Dopamine <=> 3,4-Dihydroxyphenylacetaldehyde. Dopamine + H2O + Oxygen <=> 3,4-Dihydroxyphenylacetaldehyde + Ammonia + Hydrogen peroxide (R04300, EC 1.4.3.21). Catalysed by primary-amine oxidase: tynA (KPNIH32_12145).
* L-Tyrosine <=> 3-(4-Hydroxyphenyl)pyruvate. L-Tyrosine + 2-Oxoglutarate <=> 3-(4-Hydroxyphenyl)pyruvate + L-Glutamate (R00734, EC 2.6.1.1, 2.6.1.57, 2.6.1.9). Catalysed by aspartate aminotransferase: KPNIH32_09550; histidinol-phosphate aminotransferase: KPNIH32_18205; aromatic-amino-acid transaminase: KPNIH32_01540, KPNIH32_12015.
* Coniferyl alcohol <=> Guaiacyl lignin (R02596, EC 1.11.1.21). Catalysed by catalase-peroxidase: KPNIH32_14145.
* 4-Coumaryl alcohol <=> p-Hydroxyphenyl lignin (R04007, EC 1.11.1.21). Catalysed by catalase-peroxidase: KPNIH32_14145.
* Dimethylallyl diphosphate <=> tRNA containing 6-isopentenyladenosine. Dimethylallyl diphosphate + tRNA adenine <=> Diphosphate + tRNA containing 6-isopentenyladenosine (R01122, EC 2.5.1.75). Catalysed by tRNA dimethylallyltransferase: miaA (KPNIH32_02280).
* Dimethylallyl diphosphate <=> 1-Hydroxy-2-methyl-2-butenyl 4-diphosphate. Dimethylallyl diphosphate + 2 Oxidized ferredoxin + H2O <=> 1-Hydroxy-2-methyl-2-butenyl 4-diphosphate + 2 Reduced ferredoxin + 2 H+ (R08210, EC 1.17.7.4). Catalysed by 4-hydroxy-3-methylbut-2-en-1-yl diphosphate reductase: ispH.
* Menaquinone <=> Menaquinol. Menaquinone + H+ + NADH <=> Menaquinol + NAD+ (R02964, EC 1.6.5.2). Catalysed by NAD(P)H dehydrogenase (quinone): KPNIH32_03255; NAD(P)H dehydrogenase (quinone): KPNIH32_09880; NAD(P)H dehydrogenase (quinone): KPNIH32_02460.
* Isochorismate <=> (2S,3S)-2,3-Dihydro-2,3-dihydroxybenzoate. Isochorismate + H2O <=> (2S,3S)-2,3-Dihydro-2,3-dihydroxybenzoate + Pyruvate (R03037, EC 3.3.2.1). Catalysed by bifunctional isochorismate lyase / aryl carrier protein: KPNIH32_07545.
* (2S,3S)-2,3-Dihydro-2,3-dihydroxybenzoate <=> 2,3-Dihydroxybenzoate. (2S,3S)-2,3-Dihydro-2,3-dihydroxybenzoate + NAD+ <=> 2,3-Dihydroxybenzoate + NADH + H+ (R01505, EC 1.3.1.28). Catalysed by 2,3-dihydro-2,3-dihydroxybenzoate dehydrogenase: KPNIH32_07550.
* 2,3-Dihydroxybenzoate <=> Enterochelin. 6 ATP + 3 2,3-Dihydroxybenzoate + 3 L-Serine <=> Enterochelin + 6 AMP + 6 Diphosphate (R07644, EC 6.3.2.14). Catalysed by bifunctional isochorismate lyase / aryl carrier protein: KPNIH32_07545; enterobactin synthetase component D / holo-[acyl-carrier protein] synthase: KPNIH32_07485; 2,3-dihydroxybenzoate---[aryl-carrier protein] ligase: entE (KPNIH32_07540); L-serine---[L-seryl-carrier protein] ligase: entF (KPNIH32_07505).
* Isochorismate <=> Salicylate. Isochorismate <=> Salicylate + Pyruvate (R06602, EC 4.2.99.21). Catalysed by salicylate synthetase: KPNIH32_17590.
* Phylloquinol <=> Phylloquinone. Phylloquinone + NADH + H+ <=> Phylloquinol + NAD+ (R03816, EC 1.6.5.2). Catalysed by NAD(P)H dehydrogenase (quinone): KPNIH32_03255; NAD(P)H dehydrogenase (quinone): KPNIH32_09880; NAD(P)H dehydrogenase (quinone): KPNIH32_02460.
* (S)-2-Acetolactate <=> (R)-Acetoin. (S)-2-Acetolactate <=> (R)-Acetoin + CO2 (R02948, EC 4.1.1.5). Catalysed by acetolactate decarboxylase: KPNIH32_15370.
* Diacetyl <=> (S)-Acetoin. Diacetyl + NADH + H+ <=> (S)-Acetoin + NAD+ (R09078, EC 1.1.1.304). Catalysed by meso-butanediol dehydrogenase / (S,S)-butanediol dehydrogenase / diacetyl reductase: KPNIH32_07440, KPNIH32_15380.
* L-Valine <=> 3-Methyl-2-oxobutanoic acid. L-Valine + Pyruvate <=> 3-Methyl-2-oxobutanoic acid + L-Alanine (R01215, EC 2.6.1.66). Catalysed by valine--pyruvate aminotransferase: avtA (KPNIH32_26565); alanine-synthesizing transaminase: KPNIH32_19260.
* 2-Oxoglutarate <=> Succinyl-CoA. 2-Oxoglutarate + CoA + NAD+ <=> Succinyl-CoA + CO2 + NADH + H+ (R08549, EC 1.2.1.105). Catalysed by 2-oxoglutarate dehydrogenase E1 component: KPNIH32_08175; dihydrolipoyl dehydrogenase: KPNIH32_04460, KPNIH32_05255; 2-oxoglutarate dehydrogenase E2 component (dihydrolipoamide succinyltransferase): KPNIH32_08180.
* L-Glutamate <=> 2-Oxoglutarate. 2 L-Glutamate + NADP+ <=> L-Glutamine + 2-Oxoglutarate + NADPH + H+ (R00114, EC 1.4.1.13). Catalysed by glutamate synthase (NADPH) large chain: gltB (KPNIH32_24875); glutamate synthase (NADPH) small chain: KPNIH32_24880.
* L-Glutamate <=> L-Glutamyl 5-phosphate. ATP + L-Glutamate <=> ADP + L-Glutamyl 5-phosphate (R00239, EC 2.7.2.11). Catalysed by glutamate 5-kinase: KPNIH32_05360.
* L-Glutamate <=> N-Acetyl-L-glutamate. Acetyl-CoA + L-Glutamate <=> CoA + N-Acetyl-L-glutamate (R00259, EC 2.3.1.1). Catalysed by amino-acid N-acetyltransferase: KPNIH32_22435.
* N-Acetyl-L-glutamate <=> N-Acetyl-L-glutamate 5-phosphate. ATP + N-Acetyl-L-glutamate <=> ADP + N-Acetyl-L-glutamate 5-phosphate (R02649, EC 2.7.2.8). Catalysed by acetylglutamate kinase: KPNIH32_00525.
* L-Glutamate + L-Aspartate 4-semialdehyde <=> 2-Oxoglutarate + L-2,4-Diaminobutanoate (R06977, EC 2.6.1.76). Catalysed by diaminobutyrate-2-oxoglutarate transaminase: KPNIH32_14050.
* Links L-2,4-Diaminobutanoate and 1,3-Diaminopropane. L-2,4-Diaminobutanoate <=> 1,3-Diaminopropane + CO2 (R07650, EC 4.1.1.86). Catalysed by L-2,4-diaminobutyrate decarboxylase: KPNIH32_14055.
* Uroporphyrinogen I <=> Coproporphyrinogen I. Uroporphyrinogen I <=> Coproporphyrinogen I + 4 CO2 (R04972, EC 4.1.1.37). Catalysed by uroporphyrinogen decarboxylase: hemE.
* Heme <=> Heme O. Heme + H2O + trans,trans-Farnesyl diphosphate <=> Heme O + Diphosphate (R07411, EC 2.5.1.141). Catalysed by heme o synthase: KPNIH32_05935.
* 3-Phospho-D-glycerate <=> 3-Phospho-D-glyceroyl phosphate. ATP + 3-Phospho-D-glycerate <=> ADP + 3-Phospho-D-glyceroyl phosphate (R01512, EC 2.7.2.3). Catalysed by phosphoglycerate kinase: KPNIH32_23120.
* 3-Phospho-D-glycerate <=> 3-Phosphonooxypyruvate. 3-Phospho-D-glycerate + NAD+ <=> 3-Phosphonooxypyruvate + NADH + H+ (R01513, EC 1.1.1.95). Catalysed by D-3-phosphoglycerate dehydrogenase / 2-oxoglutarate reductase: KPNIH32_05225, KPNIH32_07665, KPNIH32_23075.
* L-Serine <=> Pyruvate. L-Serine <=> Pyruvate + Ammonia (R00220, EC 4.3.1.17, 4.3.1.19). Catalysed by L-serine dehydratase: KPNIH32_16840, KPNIH32_22055; threonine dehydratase: KPNIH32_00645, KPNIH32_16645.
* L-Serine <=> O-Phospho-L-serine. O-Phospho-L-serine + H2O <=> L-Serine + Orthophosphate (R00582, EC 3.1.3.3). Catalysed by phosphoserine phosphatase: serB (KPNIH32_03745).
* O-Phospho-L-serine <=> 3-Phosphonooxypyruvate. O-Phospho-L-serine + 2-Oxoglutarate <=> 3-Phosphonooxypyruvate + L-Glutamate (R04173, EC 2.6.1.52). Catalysed by phosphoserine aminotransferase: KPNIH32_09450.
* L-Serine <=> L-Cysteine. L-Serine + Hydrogen sulfide <=> L-Cysteine + H2O (R00891, EC 4.2.1.22). Catalysed by cystathionine beta-synthase: KPNIH32_23700.
* L-Serine <=> L-Cystathionine. L-Serine + L-Homocysteine <=> L-Cystathionine + H2O (R01290, EC 4.2.1.22). Catalysed by cystathionine beta-synthase: KPNIH32_23700.
* L-Cystathionine <=> L-Cysteine. L-Cystathionine + H2O <=> L-Cysteine + Ammonia + 2-Oxobutanoate (R01001, EC 4.4.1.1). Catalysed by cystathionine gamma-lyase: KPNIH32_23705.
* L-Cystathionine <=> L-Homocysteine. L-Cystathionine + H2O <=> L-Homocysteine + Ammonia + Pyruvate (R01286, EC 4.4.1.13). Catalysed by cysteine-S-conjugate beta-lyase: KPNIH32_23795; cysteine-S-conjugate beta-lyase: KPNIH32_12375.
* L-Homocysteine <=> L-Methionine. 5-Methyltetrahydrofolate + L-Homocysteine <=> Tetrahydrofolate + L-Methionine (R00946, EC 2.1.1.13). Catalysed by 5-methyltetrahydrofolate--homocysteine methyltransferase: metH (KPNIH32_01315).
* 2-(2'-Methylthio)ethylmalic acid <=> 3-(2'-Methylthio)ethylmalic acid (R08620, EC 4.2.1.170). Catalysed by 3-isopropylmalate/(R)-2-methylmalate dehydratase large subunit: KPNIH32_04235.
* 2-Oxo-5-methylthiopentanoic acid <=> Homomethionine. 2-Oxo-5-methylthiopentanoic acid + L-Amino acid <=> Homomethionine + 2-Oxo acid (R08622, EC 2.6.1.-). Catalysed by branched-chain amino acid aminotransferase: KPNIH32_00635.
* L-Homocysteine <=> L-Methionine. 5-Methyltetrahydropteroyltri-L-glutamate + L-Homocysteine <=> Tetrahydropteroyltri-L-glutamate + L-Methionine (R04405, EC 2.1.1.14). Catalysed by 5-methyltetrahydropteroyltriglutamate--homocysteine methyltransferase: KPNIH32_00935, KPNIH32_15880.
* L-Homocysteine <=> L-Methionine. S-Methyl-L-methionine + L-Homocysteine <=> 2 L-Methionine (R11063, EC 2.1.1.10). Catalysed by homocysteine S-methyltransferase: KPNIH32_05525.
* D-Glycerate <=> 2-Phospho-D-glycerate. D-Glycerate + ATP <=> 2-Phospho-D-glycerate + ADP (R08572, EC 2.7.1.165). Catalysed by glycerate 2-kinase: KPNIH32_13410, KPNIH32_22000, KPNIH32_24410; glycerate 2-kinase: KPNIH32_11095.
* 2-Phospho-D-glycerate <=> Phosphoenolpyruvate. 2-Phospho-D-glycerate <=> Phosphoenolpyruvate + H2O (R00658, EC 4.2.1.11). Catalysed by enolase 1/2/3: eno (KPNIH32_21970).
* 2-Phospho-D-glycerate <=> 3-Phospho-D-glycerate (R01518, EC 5.4.2.11, 5.4.2.12). Catalysed by 2,3-bisphosphoglycerate-dependent phosphoglycerate mutase: gpmA (KPNIH32_08320); 2,3-bisphosphoglycerate-independent phosphoglycerate mutase: KPNIH32_26670; 2,3-bisphosphoglycerate-dependent phosphoglycerate mutase: KPNIH32_03780.
* Ammonia <=> L-Glutamine. L-Glutamine + H2O <=> L-Glutamate + Ammonia (R00256, EC 3.5.1.2, 6.3.5.5). Catalysed by glutaminase: KPNIH32_13115; carbamoyl-phosphate synthase large subunit: carB; carbamoyl-phosphate synthase small subunit: KPNIH32_04030.
* L-Proline <=> (S)-1-Pyrroline-5-carboxylate. L-Proline + NAD+ <=> (S)-1-Pyrroline-5-carboxylate + NADH + H+ (R01248, EC 1.5.1.2). Catalysed by pyrroline-5-carboxylate reductase: KPNIH32_05620.
* L-Proline <=> (S)-1-Pyrroline-5-carboxylate. L-Proline + NADP+ <=> (S)-1-Pyrroline-5-carboxylate + NADPH + H+ (R01251, EC 1.5.1.2). Catalysed by pyrroline-5-carboxylate reductase: KPNIH32_05620.
* L-Proline <=> (S)-1-Pyrroline-5-carboxylate. L-Proline + Quinone <=> (S)-1-Pyrroline-5-carboxylate + Hydroquinone (R01253, EC 1.5.5.2). Catalysed by RHH-type transcriptional regulator, proline utilization regulon repressor / proline dehydrogenase / delta 1-pyrroline-5-carboxylate dehydrogenase: putA (KPNIH32_09945).
* ATP + Glycerol <=> ADP + sn-Glycerol 3-phosphate (R00847, EC 2.7.1.30). Catalysed by glycerol kinase: KPNIH32_07465, glpK (KPNIH32_26950).
* Links Glycerol and Glycerone. Glycerol + NAD+ <=> Glycerone + NADH + H+ (R01034, EC 1.1.1.6). Catalysed by glycerol dehydrogenase: gldA (KPNIH32_00490), gldA (KPNIH32_24150).
* ATP + Glycerone <=> ADP + Glycerone phosphate (R01011, EC 2.7.1.29). Catalysed by glycerone kinase: KPNIH32_24175.
* Phosphatidate <=> CDP-diacylglycerol. CDP-diacylglycerol + H2O <=> CMP + Phosphatidate (R01797, EC 3.6.1.26). Catalysed by CDP-diacylglycerol pyrophosphatase: KPNIH32_26930.
* CDP-diacylglycerol <=> Phosphatidylserine. CDP-diacylglycerol + L-Serine <=> CMP + Phosphatidylserine (R01800, EC 2.7.8.8). Catalysed by CDP-diacylglycerol---serine O-phosphatidyltransferase: pssA (KPNIH32_20715).
* Phosphatidylserine <=> Phosphatidylethanolamine. Phosphatidylserine <=> Phosphatidylethanolamine + CO2 (R02055, EC 4.1.1.65). Catalysed by phosphatidylserine decarboxylase: psd (KPNIH32_02215).
* Phosphatidate <=> CDP-diacylglycerol. CTP + Phosphatidate <=> Diphosphate + CDP-diacylglycerol (R01799, EC 2.7.7.41). Catalysed by phosphatidate cytidylyltransferase: cdsA (KPNIH32_04845).
* Phosphatidate <=> 1-Acyl-sn-glycerol 3-phosphate. Phosphatidate + CoA <=> 1-Acyl-sn-glycerol 3-phosphate + Acyl-CoA (R02241, EC 2.3.1.51). Catalysed by 1-acyl-sn-glycerol-3-phosphate acyltransferase: KPNIH32_23835.
* 1,2-Diacyl-sn-glycerol <=> Phosphatidate. ATP + 1,2-Diacyl-sn-glycerol <=> ADP + Phosphatidate (R02240, EC 2.7.1.107). Catalysed by diacylglycerol kinase (ATP): KPNIH32_01475.
* Phosphatidylcholine <=> (9Z,12Z,15Z)-Octadecatrienoic acid. Phosphatidylcholine + H2O <=> 1-Acyl-sn-glycero-3-phosphocholine + (9Z,12Z,15Z)-Octadecatrienoic acid (R07859, EC 3.1.1.4). Catalysed by phospholipase A1/A2: KPNIH32_00890.
* Phosphatidylcholine <=> (9Z,12Z,15Z)-Octadecatrienoic acid. Phosphatidylcholine + H2O <=> 2-Acyl-sn-glycero-3-phosphocholine + (9Z,12Z,15Z)-Octadecatrienoic acid (R07860, EC 3.1.1.32). Catalysed by phospholipase A1/A2: KPNIH32_00890.
* ADP <=> ATP. ATP + NDP <=> ADP + Nucleoside triphosphate (R00331, EC 2.7.4.6). Catalysed by nucleoside-diphosphate kinase: KPNIH32_20410.
* L-Glutamate 5-semialdehyde <=> L-Glutamyl 5-phosphate. L-Glutamate 5-semialdehyde + Orthophosphate + NADP+ <=> L-Glutamyl 5-phosphate + NADPH + H+ (R03313, EC 1.2.1.41). Catalysed by glutamate-5-semialdehyde dehydrogenase: KPNIH32_05355.
* N-Acetyl-L-glutamate 5-semialdehyde <=> N-Acetyl-L-glutamate 5-phosphate. N-Acetyl-L-glutamate 5-semialdehyde + Orthophosphate + NADP+ <=> N-Acetyl-L-glutamate 5-phosphate + NADPH + H+ (R03443, EC 1.2.1.38). Catalysed by N-acetyl-gamma-glutamyl-phosphate reductase: KPNIH32_00520.
* L-Ornithine <=> Putrescine. L-Ornithine <=> Putrescine + CO2 (R00670, EC 4.1.1.17). Catalysed by ornithine decarboxylase: KPNIH32_23350.
* N-Methylputrescine <=> 1-Methylpyrrolinium. N-Methylputrescine + Oxygen + H+ <=> 1-Methylpyrrolinium + Hydrogen peroxide + Ammonia (R04027, EC 1.4.3.21). Catalysed by primary-amine oxidase: tynA.

The pathway described above: Biosynthesis of secondary metabolites - Klebsiella pneumoniae subsp. pneumoniae KPNIH32
KEGG pathway kpg01110
